A KEGG organism pathway
Organism: Campylobacter jejuni subsp. jejuni S3 (Prokaryotes > Bacteria > Campylobacterota > Campylobacter)
Genes are placed on KEGG's reference pathway by orthology. The organism may not use every step.

## Reaction sequence 1
Step 1: Pyruvate => (S)-2-Acetolactate. (S)-2-Acetolactate + CO2 <=> 2 Pyruvate (R00226, EC 2.2.1.6). Catalysed by acetolactate synthase I/II/III large subunit: ilvB (CJS3_0564); acetolactate synthase I/III small subunit: ilvH (CJS3_0565).
Step 2: (S)-2-Acetolactate <=> 3-Hydroxy-3-methyl-2-oxobutanoic acid (R05071, EC 1.1.1.86). Catalysed by ketol-acid reductoisomerase: ilvC (CJS3_0622).
Step 3: 3-Hydroxy-3-methyl-2-oxobutanoic acid <=> (R)-2,3-Dihydroxy-3-methylbutanoate. (R)-2,3-Dihydroxy-3-methylbutanoate + NADP+ <=> 3-Hydroxy-3-methyl-2-oxobutanoic acid + NADPH + H+ (R04440, EC 1.1.1.86). Catalysed by ketol-acid reductoisomerase: ilvC.
  Alternative to steps 2-3: (S)-2-Acetolactate => (R)-2,3-Dihydroxy-3-methylbutanoate. (R)-2,3-Dihydroxy-3-methylbutanoate + NADP+ <=> (S)-2-Acetolactate + NADPH + H+ (R04439, EC 1.1.1.86). Catalysed by ketol-acid reductoisomerase: ilvC.
Step 4: (R)-2,3-Dihydroxy-3-methylbutanoate => 3-Methyl-2-oxobutanoic acid. (R)-2,3-Dihydroxy-3-methylbutanoate <=> 3-Methyl-2-oxobutanoic acid + H2O (R04441, EC 4.2.1.9). Catalysed by dihydroxy-acid dehydratase: ilvD (CJS3_0012).
Step 5: 3-Methyl-2-oxobutanoic acid => L-Valine. L-Valine + 2-Oxoglutarate <=> 3-Methyl-2-oxobutanoic acid + L-Glutamate (R01214, EC 2.6.1.42). Catalysed by branched-chain amino acid aminotransferase: ilvE (CJS3_0259).
Step 6: New starting compound: 2-Oxobutanoate => (S)-2-Aceto-2-hydroxybutanoate. Pyruvate + 2-Oxobutanoate <=> (S)-2-Aceto-2-hydroxybutanoate + CO2 (R08648, EC 2.2.1.6). Catalysed by acetolactate synthase I/II/III large subunit: ilvB; acetolactate synthase I/III small subunit: ilvH.
Step 7: (S)-2-Aceto-2-hydroxybutanoate <=> (R)-3-Hydroxy-3-methyl-2-oxopentanoate (R05069, EC 1.1.1.86). Catalysed by ketol-acid reductoisomerase: ilvC.
Step 8: (R)-3-Hydroxy-3-methyl-2-oxopentanoate <=> (R)-2,3-Dihydroxy-3-methylpentanoate. (R)-2,3-Dihydroxy-3-methylpentanoate + NADP+ <=> (R)-3-Hydroxy-3-methyl-2-oxopentanoate + NADPH + H+ (R05068, EC 1.1.1.86). Catalysed by ketol-acid reductoisomerase: ilvC.
Step 9: (R)-2,3-Dihydroxy-3-methylpentanoate => (S)-3-Methyl-2-oxopentanoic acid. (R)-2,3-Dihydroxy-3-methylpentanoate <=> (S)-3-Methyl-2-oxopentanoic acid + H2O (R05070, EC 4.2.1.9). Catalysed by dihydroxy-acid dehydratase: ilvD.
Step 10: (S)-3-Methyl-2-oxopentanoic acid => L-Isoleucine. L-Isoleucine + 2-Oxoglutarate <=> (S)-3-Methyl-2-oxopentanoic acid + L-Glutamate (R02199, EC 2.6.1.42). Catalysed by branched-chain amino acid aminotransferase: ilvE.

## Reaction sequence 2
Step 1: 3-Methyl-2-oxobutanoic acid + Acetyl-CoA => alpha-Isopropylmalate. alpha-Isopropylmalate + CoA <=> Acetyl-CoA + 3-Methyl-2-oxobutanoic acid + H2O (R01213, EC 2.3.3.13). Catalysed by 2-isopropylmalate synthase: CJS3_0534, leuA (CJS3_1798).
Step 2: alpha-Isopropylmalate <=> (2R,3S)-3-Isopropylmalate. alpha-Isopropylmalate <=> 2-Isopropylmaleate + H2O (R03968, EC 4.2.1.33). Catalysed by 3-isopropylmalate/(R)-2-methylmalate dehydratase large subunit: leuC (CJS3_1796); 3-isopropylmalate/(R)-2-methylmalate dehydratase small subunit: leuD (CJS3_1795). Then: (2R,3S)-3-Isopropylmalate <=> 2-Isopropylmaleate + H2O (R04001, EC 4.2.1.33). Catalysed by 3-isopropylmalate/(R)-2-methylmalate dehydratase large subunit: leuC; 3-isopropylmalate/(R)-2-methylmalate dehydratase small subunit: leuD.
Step 3: (2R,3S)-3-Isopropylmalate => 4-Methyl-2-oxopentanoate. (2R,3S)-3-Isopropylmalate + NAD+ <=> (2S)-2-Isopropyl-3-oxosuccinate + NADH + H+ (R04426, EC 1.1.1.85). Catalysed by 3-isopropylmalate dehydrogenase: leuB (CJS3_1797). Then: 4-Methyl-2-oxopentanoate + CO2 <=> (2S)-2-Isopropyl-3-oxosuccinate (R01652). Non-enzymatic.

## Reaction sequence 3 (genes listed for only part of it)
Step 1: Pyruvate => (R)-2-Methylmalate. Reaction R07399. No gene is listed for this step.
Step 2: (R)-2-Methylmalate => 2-Methylmaleate. (R)-2-Methylmalate <=> 2-Methylmaleate + H2O (R03896, EC 4.2.1.35). Catalysed by 3-isopropylmalate/(R)-2-methylmalate dehydratase large subunit: leuC; 3-isopropylmalate/(R)-2-methylmalate dehydratase small subunit: leuD.
Step 3: 2-Methylmaleate => D-erythro-3-Methylmalate. 2-Methylmaleate + H2O <=> D-erythro-3-Methylmalate (R03898, EC 4.2.1.35). Catalysed by 3-isopropylmalate/(R)-2-methylmalate dehydratase large subunit: leuC; 3-isopropylmalate/(R)-2-methylmalate dehydratase small subunit: leuD.
Step 4: D-erythro-3-Methylmalate => 2-Oxobutanoate. 2-Oxobutanoate + CO2 + NADH + H+ <=> D-erythro-3-Methylmalate + NAD+ (R00994, EC 1.1.1.85). Catalysed by 3-isopropylmalate dehydrogenase: leuB.

## Further reactions
  L-Threonine => 2-Oxobutanoate. L-Threonine <=> 2-Oxobutanoate + Ammonia (R00996, EC 4.3.1.19). Catalysed by threonine dehydratase: ilvA (CJS3_0872).
  L-Leucine <=> 4-Methyl-2-oxopentanoate. L-Leucine + 2-Oxoglutarate <=> 4-Methyl-2-oxopentanoate + L-Glutamate (R01090, EC 2.6.1.42). Catalysed by branched-chain amino acid aminotransferase: ilvE.

This pathway is Valine, leucine and isoleucine biosynthesis - Campylobacter jejuni subsp. jejuni S3.
KEGG pathway cjs00290
Class: Metabolism > Amino acid metabolism

## Modules complete in this genome
  Valine/isoleucine biosynthesis, pyruvate => valine / 2-oxobutanoate => isoleucine (M00019)
  Isoleucine biosynthesis, threonine => 2-oxobutanoate => isoleucine (M00570)
  Leucine biosynthesis, 2-oxoisovalerate => 2-oxoisocaproate (M00432)
